One subsystem of 2702.331 (emmamglass/bacterialvaginosis_interactions), a genome-scale metabolic model of Gardnerella vaginalis: 3 reactions and 3 genes.
The model file names no subsystems; reactions are grouped by the subsystem or pathway that their identifiers have in BiGG, VMH, KEGG or MetaCyc, so a group may be only a fragment of its pathway.
The model names genes by KEGG entries, such as gvg:HMPREF0421_20056. These are probably homologs, not this organism's own genes.

1. Fructose-Bisphosphate Aldolase, Putative, EC 4.1.2.13
   Glyceraldehyde3-phosphate + Glycerone-phosphate <-> D-fructose-1,6-bisphosphate  (cytosol)
   Genes: gvg:HMPREF0421_20056

2. D-Arabino-Hex-3-Ulose-6-Phosphate Isomerase, EC 5.3.1.27
   D-arabino-6-Phospho-hex-3-ulose <-> D-fructose-6-phosphate  (cytosol)
   Genes: gvg:HMPREF0421_21239

3. carbon-monoxide,water:ferredoxin oxidoreductase, EC 1.2.7.4
   CO2 + 3 H+ + Reducedferredoxin <-> CO + H2O + Oxidizedferredoxin  (cytosol)
   Genes: cthm:CFE_0172

Genes: gvg:HMPREF0421_20056, gvg:HMPREF0421_21239, cthm:CFE_0172

Subsystem: Methane metabolism